One subsystem of 1170318.3 (emmamglass/ProbioticsAndWomensHealth), a genome-scale metabolic model of Cutibacterium avidum 44067: 6 reactions and 5 genes.
The model file names no subsystems; reactions are grouped by the subsystem or pathway that their identifiers have in BiGG, VMH, KEGG or MetaCyc, so a group may be only a fragment of its pathway.
The model names genes by KEGG entries, such as lbj:LBJ_2359. These are probably homologs, not this organism's own genes.

reaction | equation | compartment | EC | gene rule | PMID
2-phenyl-1,3-propanediol monocarbamate:NAD+ oxidoreductase | 2-Phenyl-1,3-propanediol monocarbamate + NAD <=> 3-Carbamoyl-2-phenylpropionaldehyde + NADH + H+ | cytosol | 1.1.1.1 | lbj:LBJ_2359 or bsm:BSM4216_0410 or reh:H16_B1699 or wei:EQG49_11970 | -
4-hydroxy-5-phenyltetrahydro-1,3-oxazin-2-one:NAD+ oxidoreductase | 4-Hydroxy-5-phenyltetrahydro-1,3-oxazin-2-one + NAD => 5-Phenyl-1,3-oxazinane-2,4-dione + NADH + H+ | cytosol | 1.1.1.1 | lbj:LBJ_2359 or bsm:BSM4216_0410 or reh:H16_B1699 or wei:EQG49_11970 | -
alcophosphamide:NAD+ oxidoreductase | Aldophosphamide + NADH + H+ <=> Alcophosphamide + NAD | cytosol | 1.1.1.1 | lbj:LBJ_2359 or bsm:BSM4216_0410 or reh:H16_B1699 or wei:EQG49_11970 | -
Demethylcitalopram:Oxygen Oxidoreductase(Deaminating)(Flavin-Containing) | Demethylcitalopram + H2O + O2 => Methanamine + Citalopram aldehyde + H2O2 | cytosol | 1.4.3.4 | pra:PALO_09275 | -
Citalopram:oxygen oxidoreductase(deaminating)(flavin-containing) | Citalopram + H2O + O2 <=> (CH3)2NH + H2O2 + Citalopram aldehyde | cytosol | 1.4.3.4 | pra:PALO_09275 | -
Didemethylcitalopram:Oxygen Oxidoreductase(Deaminating)(Flavin-Containing) | Didemethylcitalopram + H2O + O2 => NH3 + H2O2 + Citalopram aldehyde | cytosol | 1.4.3.4 | pra:PALO_09275 | -

Subsystem: Drug metabolism - cytochrome P450